NAD Metabolism in an organism or community that the file does not name
Subsystem of Skeletal Muscle ['T3(81374)'] (ACabbia/tissueModels-distance), a genome-scale metabolic model of an organism or community that the file does not name. It holds 11 reactions and 10 genes.
The model file names no subsystems; reactions are grouped by the subsystem or pathway that their identifiers have in BiGG, VMH, KEGG or MetaCyc, so a group may be only a fragment of its pathway.

1. NAD nucleosidase,extracellular, EC 3.2.2.5, 3.2.2.6, 3.5.1.-
   H2O + NAD(1-) → ADP-D-ribose(2-) + H+ + nicotinamide  (extracellular space)
   Genes: HGNC:1667

2. NADP nucleosidase,extracellular, EC 3.2.2.6
   H2O + NADP(3-) → ADP-D-ribose 2'-phosphate(4-) + H+ + nicotinamide  (extracellular space)
   Genes: HGNC:1667

3. purine-nucleoside phosphorylase, EC 2.4.2, 2.4.2.1
   phosphate + N-ribosylnicotinamide ⇌ H+ + nicotinamide + alpha-D-ribose 1-phosphate(2-)  (cytoplasm)
   Genes: HGNC:7892

4. NMN synthetase, EC 2.4.2.12
   H+ + nicotinamide + 5-O-phosphonato-alpha-D-ribofuranosyl diphosphate(5-) → NMN(-) + diphosphate(3-)  (cytoplasm)
   Genes: HGNC:30092

5. Nicotinamide-D-ribonucleotide amidohydrolase Nicotinate and nicotinamide metabolism EC:3.5.1.42
   H2O + NMN(-) ⇌ ammonium + nicotinate D-ribonucleotide(2-)  (cytoplasm)

6. Nicotinate D-ribonucleotide phosphohydrolase, EC 3.1.3.-, 3.1.3.5
   H2O + nicotinate D-ribonucleotide(2-) → D-ribosylnicotinate + phosphate  (cytoplasm)
   Genes: HGNC:17144 or HGNC:17818 or HGNC:17820 or HGNC:8021 or HGNC:8022

7. Nicotinate D-ribonucleotide synthase (ATP), EC 2.7.1.173
   ATP(4-) + D-ribosylnicotinate → ADP(3-) + H+ + nicotinate D-ribonucleotide(2-)  (cytoplasm)

8. Deamino-NAD+ nucleotidohydrolase Nicotinate and nicotinamide metabolism EC:3.6.1.9
   deamido-NAD(+) + H2O ⇌ AMP(2-) + 2 H+ + nicotinate D-ribonucleotide(2-)  (cytoplasm)

9. Nicotinamide N-methyltransferase, EC 2.1.1.1
   S-adenosyl-L-methionine + nicotinamide → 1-methylnicotinamide + S-adenosyl-L-homocysteine  (cytoplasm)
   Genes: HGNC:7861

10. nucleotide phosphatase, EC 2.4.2.1
   H+ + nicotinic acid + alpha-D-ribose 1-phosphate(2-) → D-ribosylnicotinate + phosphate  (cytoplasm)
   Genes: HGNC:7892

11. NAD(P) transhydrogenase, EC 1.6.1.2, 1.6.1.5
   H+ [cytoplasm] + NADH(2-) [mitochondrion] + NADP(3-) [mitochondrion] → H+ [mitochondrion] + NAD(1-) [mitochondrion] + NADPH(4-) [mitochondrion]
   Genes: HGNC:7863